One subsystem of AGORA2 Escherichia coli KTE169, a genome-scale metabolic model of Escherichia coli KTE169, version 2.01: 5 reactions and 4 genes.

1. UDP-apiose:apigenin 7-O-beta-D-glucoside 2-O-beta-D-apiofuranosyltransferase
   Apigenin 7-O-beta-D-glucoside + UDP-apiose <-> Apigenin 7-O-[beta-D-apiosyl-(1->2)-beta-D-glucoside] + H+ + UDP  (cytosol)
   Genes: A31M_RS18720

2. ATP:L-arabinose 1-phosphotransferase
   L-arabinose + ATP <-> ADP + beta-L-Arabinose 1-phosphate  (cytosol)
   Genes: A31M_RS00355 or WP_000144110.1

3. a-galactosidase (melibiose), EC 3.2.1.22
   H2O + Melibiose -> D-Galactose + D-glucose  (cytosol)
   Genes: A31M_RS22020

4. a-galactosidase (stachyose), EC 3.2.1.22
   H2O + Stachyose <-> D-Galactose + Raffinose  (cytosol)
   Genes: A31M_RS22020

5. Raffinose galactohydrolase, EC 3.2.1.22
   H2O + Raffinose -> D-Galactose + Sucrose  (cytosol)
   Genes: A31M_RS22020

Genes: A31M_RS18720, A31M_RS00355, WP_000144110.1, A31M_RS22020

Subsystem: Plant polysaccharide degradation